One subsystem of AGORA2 Escherichia albertii KF1, a genome-scale metabolic model of Escherichia albertii KF1, version 2.01: 9 reactions and 12 genes.

reaction | equation | compartment | EC | gene rule | PMID
8-amino-7-oxononanoate synthase | L-alanine + proton + Pimeloyl-CoA <-> 8-Amino-7-oxononanoate + Carbon dioxide + Coenzyme A | cytosol | 2.3.1.47 | g.214925.CDS.3387 or g.214925.CDS.735 | -
adenosylmethionine-8-amino-7-oxononanoate transaminase | 8-Amino-7-oxononanoate + S-Adenosyl-L-methionine <-> S-Adenosyl-4-methylthio-2-oxobutanoate + 7,8-Diaminononanoate | cytosol | 2.6.1.62 | g.214925.CDS.828 | -
dethiobiotin synthase | ATP + Carbon dioxide + 7,8-Diaminononanoate -> ADP + Dethiobiotin + 3 proton + hydrogenphosphate | cytosol | 6.3.3.3 | g.214925.CDS.467 or g.214925.CDS.4307 | -
Biotin synthase | S-Adenosyl-L-methionine + Dethiobiotin + Sulfur -> Biotin + 5-Deoxyadenosine + proton + L-methionine | cytosol | 2.8.1.6 | g.214925.CDS.849 | -
biotin-[acetyl-CoA-carboxylase] ligase, irreversible | Biotinyl-5-AMP + Diphosphate -> ATP + Biotin + proton | cytosol | 6.2.1.11, 6.3.4.9, 6.3.4.10, 6.3.4.11, 6.3.4.15 | g.214925.CDS.2428 | -
Biotin sulfoxide reductase | d-biotin d-sulfoxide + proton + Nicotinamide adenine dinucleotide - reduced -> Biotin + Water + Nicotinamide adenine dinucleotide | cytosol | 1.-.-.- | g.214925.CDS.2628 or g.214925.CDS.1954 | -
Biotin sulfoxide reductase | d-biotin d-sulfoxide + proton + Nicotinamide adenine dinucleotide phosphate - reduced -> Biotin + Water + Nicotinamide adenine dinucleotide phosphate | cytosol | 1.-.-.- | g.214925.CDS.2628 or g.214925.CDS.1954 | -
biotin-carboxyl-carrier-protein:carbon-dioxide ligase (ADP-forming) | Holocarboxylase (biotin covalent bound to Lys residue of apoC) + ATP + Bicarbonate -> ADP + Carboxybiotin-carboxyl-carrier protein + proton + hydrogenphosphate | cytosol | - | g.214925.CDS.2428 and g.214925.CDS.2663 and g.214925.CDS.2428 and g.214925.CDS.2846 | -
Biotinidase (Biotin) | Biocytin + Water -> Biotin + L-lysine | cytosol | 3.5.1.12 | g.214925.CDS.2672 | -

Genes: g.214925.CDS.828, g.214925.CDS.3387, g.214925.CDS.735, g.214925.CDS.2428, g.214925.CDS.2628, g.214925.CDS.1954, g.214925.CDS.2663, g.214925.CDS.2846, g.214925.CDS.2672, g.214925.CDS.849, g.214925.CDS.467, g.214925.CDS.4307

Subsystem: Biotin metabolism